632.0 (lanl/friendlyNets): Glycolysis / Gluconeogenesis
Organism: Yersinia pestis
19 reactions and 28 genes.
The model file names no subsystems; reactions are grouped by the subsystem or pathway that their identifiers have in BiGG, VMH, KEGG or MetaCyc, so a group may be only a fragment of its pathway.

1. ATP:oxaloacetate carboxy-lyase (transphosphorylating;phosphoenolpyruvate-forming) (rxn00247_c0), EC 4.1.1.49
   Oxaloacetate + ATP -> CO2 + Phosphoenolpyruvate + ADP  (cytosol)
   Genes: AJJ40063.1

2. 2-phospho-D-glycerate hydro-lyase (phosphoenolpyruvate-forming) (rxn00459_c0), EC 4.2.1.11
   2-Phospho-D-glycerate <-> H2O + Phosphoenolpyruvate  (cytosol)
   Genes: AJJ39179.1

3. Salicin 6-phosphate glucohydrolase (rxn03482_c0), EC 3.2.1.86
   H2O + Salicin-6P -> beta-D-Glucose 6-phosphate + Saligenin  (cytosol)
   Genes: AJJ42112.1

4. beta-D-Glucose 6-phosphate ketol-isomerase (rxn02380_c0), EC 5.3.1.9
   beta-D-Glucose 6-phosphate <-> D-fructose-6-phosphate  (cytosol)
   Genes: AJJ39320.1

5. D-Glyceraldehyde-3-phosphate:NAD+ oxidoreductase(phosphorylating) (rxn00781_c0), EC 1.2.1.12, 1.2.1.59
   NAD + Phosphate + Glyceraldehyde3-phosphate <-> 1,3-Bisphospho-D-glycerate + NADH + H+  (cytosol)
   Genes: AJJ38792.1

6. ATP:3-phospho-D-glycerate 1-phosphotransferase (rxn01100_c0), EC 2.7.2.3
   ATP + 3-Phosphoglycerate <-> ADP + 1,3-Bisphospho-D-glycerate  (cytosol)
   Genes: AJJ38454.1

7. (S)-Lactate:NAD+ oxidoreductase (rxn00499_c0), EC 1.1.1.27
   NAD + L-Lactate <-> NADH + Pyruvate + H+  (cytosol)
   Genes: AJJ38886.1

8. ATP:pyruvate 2-O-phosphotransferase (rxn00148_c0), EC 2.7.1.40
   ATP + Pyruvate -> ADP + Phosphoenolpyruvate + H+  (cytosol)
   Genes: AJJ41297.1 or AJJ41669.1

9. pyruvate:thiamin diphosphate acetaldehydetransferase (decarboxylating) (rxn00011_c0), EC 1.2.4.1, 2.2.1.6, 4.1.1.1
   Pyruvate + TPP + H+ -> CO2 + 2-Hydroxyethyl-ThPP  (cytosol)
   Genes: ((AJJ41689.1 or AJJ38628.1 or AJJ41703.1) and (AJJ39126.1 or AJJ38977.1 or AJJ38314.1)) or AJJ39705.1

10. 2-(alpha-Hydroxyethyl)thiamine diphosphate:lipoamide (rxn02342_c0), EC 1.2.4.1
   Lipoamide + 2-Hydroxyethyl-ThPP <-> TPP + S-Acetyldihydrolipoamide  (cytosol)
   Genes: AJJ39705.1

11. acetyl-CoA:enzyme N6-(dihydrolipoyl)lysine S-acetyltransferase (rxn01871_c0), EC 2.3.1.12
   Acetyl-CoA + Dihydrolipoamide <-> CoA + S-Acetyldihydrolipoamide  (cytosol)
   Genes: AJJ41591.1

12. D-glyceraldehyde-3-phosphate aldose-ketose-isomerase (rxn00747_c0), EC 5.3.1.1
   Glyceraldehyde3-phosphate <-> Glycerone-phosphate  (cytosol)
   Genes: AJJ42024.1

13. Arbutin 6-phosphate glucohydrolase (rxn03481_c0), EC 3.2.1.86
   H2O + Arbutin-6P -> Quinol + beta-D-Glucose 6-phosphate  (cytosol)
   Genes: AJJ42112.1

14. 2-Phospho-D-glycerate 2,3-phosphomutase (rxn01106_c0), EC 5.4.2.1, 5.4.2.11, 5.4.2.12
   2-Phospho-D-glycerate <-> 3-Phosphoglycerate  (cytosol)
   Genes: AJJ38275.1 or AJJ40195.1 or AJJ40050.1

15. Ethanol:NAD+ oxidoreductase (rxn00543_c0), EC 1.1.1.1, 1.1.1.71
   Ethanol + NAD <-> NADH + H+ + Acetaldehyde  (cytosol)
   Genes: AJJ38160.1

16. Acetaldehyde:NADP+ oxidoreductase (rxn00507_c0), EC 1.2.1.3, 1.2.1.4, 1.2.1.5
   H2O + NADP + Acetaldehyde <-> NADPH + Acetate + 2 H+  (cytosol)
   Genes: AJJ38262.1 or AJJ38654.1

17. Acetate:CoA ligase (AMP-forming) (rxn00175_c0), EC 6.2.1.1
   ATP + CoA + Acetate -> PPi + AMP + Acetyl-CoA + H+  (cytosol)
   Genes: AJJ39793.1

18. alpha-D-Glucose 1-phosphate 1,6-phosphomutase (rxn00704_c0), EC 5.4.2.2, 5.4.2.5
   Glucose-1-phosphate <-> D-glucose-6-phosphate  (cytosol)
   Genes: AJJ40920.1

19. D-glucose 1-epimerase (rxn01171_c0), EC 5.1.3.3
   D-Glucose <-> beta-D-Glucose  (cytosol)
   Genes: AJJ39954.1 or AJJ40172.1